Lreu_MM4_1A (Lactobacillus_reuteri_MM41A_GEM): Glycerophospholipid metabolism
Organism: Limosilactobacillus reuteri
25 reactions and 11 genes.
The model file names no subsystems; reactions are grouped by the subsystem or pathway that their identifiers have in BiGG, VMH, KEGG or MetaCyc, so a group may be only a fragment of its pathway.

1. Acyl-(acyl carrier protein):phosphate acyltransferase (C12:0)
   Dodecanoyl-ACP (n-C12:0ACP) + H+ + Phosphate → Acyl carrier protein + Dodecanoly-phosphate (n-C12:0)  (cytosol)
   Genes: b1094_missing and HMPREF0536_RS05915

2. Acyl-(acyl carrier protein):phosphate acyltransferase (C14:0)
   H+ + Myristoyl-ACP (n-C14:0ACP) + Phosphate → Acyl carrier protein + Tetradecanoyl-phosphate (n-C14:0)  (cytosol)
   Genes: b1094_missing and HMPREF0536_RS05915

3. Acyl-(acyl carrier protein):phosphate acyltransferase (C14:1)
   H+ + Phosphate + Cis-tetradec-7-enoyl-[acyl-carrier protein] (n-C14:1) → Acyl carrier protein + Tetradecanoyl-phosphate (n-C14:1)  (cytosol)
   Genes: b1094_missing and HMPREF0536_RS05915

4. Acyl-(acyl carrier protein):phosphate acyltransferase (C16:0)
   H+ + Palmitoyl-ACP (n-C16:0ACP) + Phosphate → Acyl carrier protein + Hexadecanoyl-phosphate (n-C16:0)  (cytosol)
   Genes: b1094_missing and HMPREF0536_RS05915

5. Acyl-(acyl carrier protein):phosphate acyltransferase (C16:1)
   H+ + Hexadecanoyl acyl carrier protein + Phosphate → Acyl carrier protein + Hexadecanoyl-phosphate (n-C16:1)  (cytosol)
   Genes: b1094_missing and HMPREF0536_RS05915

6. Acyl-(acyl carrier protein):phosphate acyltransferase (C18:0)
   H+ + Octadecanoyl-ACP (n-C18:0ACP) + Phosphate → Acyl carrier protein + Octadecanoyl-phosphate (n-C18:0)  (cytosol)
   Genes: b1094_missing and HMPREF0536_RS05915

7. Acyl-(acyl carrier protein):phosphate acyltransferase (C18:1)
   H+ + Cis Octadec 2 enoyl acyl carrier protein + Phosphate → Acyl carrier protein + Octadecanoyl-phosphate (n-C18:1)  (cytosol)
   Genes: b1094_missing and HMPREF0536_RS05915

8. Aldose reductase (acetol)
   Acetol cytosol + H+ + NADH → (R)-Propane-1,2-diol + NAD+  (cytosol)
   Genes: HMPREF0536_RS09395

9. Cyclopropane fatty acid synthase (Phosphatidylethanolamine, n-C16:0), EC 2.1.1.79
   2 S-Adenosyl-L-methionine + Phosphatidylethanolamine (dihexadec-9enoyl, n-C16:1) → 2 S-Adenosyl-L-homocysteine + Cyclopropane phosphatidylethanolamine (dihexadec-9,10-cyclo-anoyl, n-C16:0 cyclo) + 2 H+  (cytosol)
   Genes: HMPREF0536_RS10560

10. Cyclopropane fatty acid synthase (Phosphatidylglycerol, n-C16:0), EC 2.1.1.79
   2 S-Adenosyl-L-methionine + Phosphatidylglycerol (dihexadec-9-enoyl, n-C16:1) → 2 S-Adenosyl-L-homocysteine + Cyclopropane phosphatidylglycerol (dihexadec-9,10-cyclo-anoyl, n-C16:0 cyclo) + 2 H+  (cytosol)
   Genes: HMPREF0536_RS10560

11. Cyclopropane fatty acid synthase (Phosphatidylethanolamine, n-C18:0), EC 2.1.1.79
   2 S-Adenosyl-L-methionine + Phosphatidylethanolamine (dioctadec-11-enoyl, n-C18:1) → 2 S-Adenosyl-L-homocysteine + Cyclopropane phosphatidylethanolamine (dioctadec-11,12-cyclo-anoyl, n-C18:0 cyclo) + 2 H+  (cytosol)
   Genes: HMPREF0536_RS10560

12. Cyclopropane fatty acid synthase (Phosphatidylglycerol, n-C18:0), EC 2.1.1.79
   2 S-Adenosyl-L-methionine + Phosphatidylglycerol (dioctadec-11-enoyl, n-C18:1) → 2 S-Adenosyl-L-homocysteine + Cyclopropane phosphatidylglycerol (dioctadec-11,12-cyclo-anoyl, n-C18:0 cyclo) + 2 H+  (cytosol)
   Genes: HMPREF0536_RS10560

13. CDP-diacylglycerol synthetase (n-C12:0), EC 2.7.7.41
   CTP + H+ + 1,2-didodecanoyl-sn-glycerol 3-phosphate → CDP-1,2-didodecanoylglycerol + Diphosphate  (cytosol)
   Genes: HMPREF0536_RS05100

14. CDP-diacylglycerol synthetase (n-C14:0), EC 2.7.7.41
   CTP + H+ + 1,2-ditetradecanoyl-sn-glycerol 3-phosphate → CDP-1,2-ditetradecanoylglycerol + Diphosphate  (cytosol)
   Genes: HMPREF0536_RS05100

15. CDP-diacylglycerol synthetase (n-C14:1), EC 2.7.7.41
   CTP + H+ + 1,2-ditetradec-7-enoyl-sn-glycerol 3-phosphate → CDP-1,2-ditetradec-7-enoylglycerol + Diphosphate  (cytosol)
   Genes: HMPREF0536_RS05100

16. CDP-diacylglycerol synthetase (n-C16:0), EC 2.7.7.41
   CTP + H+ + 1,2-dihexadecanoyl-sn-glycerol 3-phosphate → CDP-1,2-dihexadecanoylglycerol + Diphosphate  (cytosol)
   Genes: HMPREF0536_RS05100

17. CDP-diacylglycerol synthetase (n-C16:1), EC 2.7.7.41
   CTP + H+ + 1,2-dihexadec-9-enoyl-sn-glycerol 3-phosphate → CDP-1,2-dihexadec-9-enoylglycerol + Diphosphate  (cytosol)
   Genes: HMPREF0536_RS05100

18. CDP-diacylglycerol synthetase (n-C18:0), EC 2.7.7.41
   CTP + H+ + 1,2-dioctadecanoyl-sn-glycerol 3-phosphate → CDP-1,2-dioctadecanoylglycerol + Diphosphate  (cytosol)
   Genes: HMPREF0536_RS05100

19. CDP-diacylglycerol synthetase (n-C18:1), EC 2.7.7.41
   CTP + H+ + 1,2-dioctadec-11-enoyl-sn-glycerol 3-phosphate → CDP-1,2-dioctadec-11-enoylglycerol + Diphosphate  (cytosol)
   Genes: HMPREF0536_RS05100

20. Glycerol 3 phosphate dehydrogenase  NAD, EC 1.1.1.8, 1.1.1.94
   Dihydroxyacetone phosphate + H+ + NADH ⇌ Glycerol 3-phosphate + NAD+  (cytosol)
   Genes: HMPREF0536_RS02125

21. Glycerophosphodiester phosphodiesterase (Glycerophosphocholine), EC 3.1.4.2, 3.1.4.46
   Sn-Glycero-3-phosphocholine + H2O → Choline + Glycerol 3-phosphate + H+  (cytosol)
   Genes: (HMPREF0536_RS10245 or LLMG_RS00415_missing) or (lp_2344_missing or lp_1328_missing or HMPREF0536_RS10245 or lp_1578_missing)

22. Glycerophosphodiester phosphodiesterase (Glycerophosphoethanolamine), EC 3.1.4.2, 3.1.4.46
   Sn-Glycero-3-phosphoethanolamine + H2O → Ethanolamine + Glycerol 3-phosphate + H+  (cytosol)
   Genes: (HMPREF0536_RS10245 or LLMG_RS00415_missing) or (lp_2344_missing or lp_1328_missing or HMPREF0536_RS10245 or lp_1578_missing)

23. Glycerophosphodiester phosphodiesterase (Glycerophosphoserine), EC 3.1.4.46
   Glycerophosphoserine + H2O → Glycerol 3-phosphate + H+ + L-Serine  (cytosol)
   Genes: (HMPREF0536_RS10245 or LLMG_RS00415_missing) or (lp_2344_missing or lp_1328_missing or HMPREF0536_RS10245 or lp_1578_missing)

24. Glycerophosphodiester phosphodiesterase (Glycerophosphoglycerol), EC 3.1.4.46
   Glycerophosphoglycerol + H2O → Glycerol 3-phosphate + Glycerol + H+  (cytosol)
   Genes: (HMPREF0536_RS10245 or LLMG_RS00415_missing) or (lp_2344_missing or lp_1328_missing or HMPREF0536_RS10245 or lp_1578_missing)

25. Glycerophosphodiester phosphodiesterase (Glycerophosphoinositol), EC 3.1.4.44
   Sn-Glycero-3-phospho-1-inositol + H2O → Glycerol 3-phosphate + H+ + Myo-Inositol  (cytosol)
   Genes: (HMPREF0536_RS10245 or LLMG_RS00415_missing) or (lp_2344_missing or lp_1328_missing or HMPREF0536_RS10245 or lp_1578_missing)

Genes: b1094_missing, HMPREF0536_RS05915, HMPREF0536_RS09395, HMPREF0536_RS10560, HMPREF0536_RS05100, HMPREF0536_RS02125, HMPREF0536_RS10245, LLMG_RS00415_missing, lp_2344_missing, lp_1328_missing, lp_1578_missing